# Metabolic pathways - Enterobacter sp. JJBC (part 1 of 7)
KEGG pathway entj01100
Organism: Enterobacter sp. JJBC (Prokaryotes > Bacteria > Enterobacteria > Enterobacter)
Projected from a reference pathway through KEGG orthologs, so not all of it need apply to this organism.
Only part of this genome's gene assignments is listed here.
Class: Pathway map

## beta-Oxidation (module M00087, complete in this genome)
(1) Palmitoyl-CoA <=> trans-Hexadec-2-enoyl-CoA. Palmitoyl-CoA + FAD <=> trans-Hexadec-2-enoyl-CoA + FADH2 (R01279, EC 1.3.99.-). Catalysed by acyl-CoA dehydrogenase: fadE (RY075_04900).
(2) trans-Hexadec-2-enoyl-CoA <=> (S)-3-Hydroxyhexadecanoyl-CoA. (S)-3-Hydroxyhexadecanoyl-CoA <=> trans-Hexadec-2-enoyl-CoA + H2O (R04738, EC 4.2.1.17). Catalysed by enoyl-CoA hydratase: paaF (RY075_11100); 3-hydroxyacyl-CoA dehydrogenase / enoyl-CoA hydratase / 3-hydroxybutyryl-CoA epimerase: fadJ (RY075_16165); 3-hydroxyacyl-CoA dehydrogenase / enoyl-CoA hydratase / 3-hydroxybutyryl-CoA epimerase / enoyl-CoA isomerase: fadB (RY075_22145).
(3) (S)-3-Hydroxyhexadecanoyl-CoA <=> 3-Oxopalmitoyl-CoA. (S)-3-Hydroxyhexadecanoyl-CoA + NAD+ <=> 3-Oxopalmitoyl-CoA + NADH + H+ (R04737, EC 1.1.1.35). Catalysed by 3-hydroxyacyl-CoA dehydrogenase / enoyl-CoA hydratase / 3-hydroxybutyryl-CoA epimerase: fadJ; 3-hydroxyacyl-CoA dehydrogenase / enoyl-CoA hydratase / 3-hydroxybutyryl-CoA epimerase / enoyl-CoA isomerase: fadB.
(4) 3-Oxopalmitoyl-CoA <=> Tetradecanoyl-CoA + Acetyl-CoA. Tetradecanoyl-CoA + Acetyl-CoA <=> CoA + 3-Oxopalmitoyl-CoA (R03991, EC 2.3.1.16). Catalysed by acetyl-CoA acyltransferase: fadI (RY075_16170), fadA (RY075_22150).
(5) Tetradecanoyl-CoA <=> trans-Tetradec-2-enoyl-CoA. Tetradecanoyl-CoA + FAD <=> trans-Tetradec-2-enoyl-CoA + FADH2 (R03990, EC 1.3.99.-). Catalysed by acyl-CoA dehydrogenase: fadE.
(6) trans-Tetradec-2-enoyl-CoA <=> (S)-3-Hydroxytetradecanoyl-CoA. (S)-3-Hydroxytetradecanoyl-CoA <=> trans-Tetradec-2-enoyl-CoA + H2O (R04740, EC 4.2.1.17). Catalysed by enoyl-CoA hydratase: paaF; 3-hydroxyacyl-CoA dehydrogenase / enoyl-CoA hydratase / 3-hydroxybutyryl-CoA epimerase: fadJ; 3-hydroxyacyl-CoA dehydrogenase / enoyl-CoA hydratase / 3-hydroxybutyryl-CoA epimerase / enoyl-CoA isomerase: fadB.
(7) (S)-3-Hydroxytetradecanoyl-CoA <=> 3-Oxotetradecanoyl-CoA. (S)-3-Hydroxytetradecanoyl-CoA + NAD+ <=> 3-Oxotetradecanoyl-CoA + NADH (R04739, EC 1.1.1.35). Catalysed by 3-hydroxyacyl-CoA dehydrogenase / enoyl-CoA hydratase / 3-hydroxybutyryl-CoA epimerase: fadJ; 3-hydroxyacyl-CoA dehydrogenase / enoyl-CoA hydratase / 3-hydroxybutyryl-CoA epimerase / enoyl-CoA isomerase: fadB.
(8) 3-Oxotetradecanoyl-CoA <=> Lauroyl-CoA + Acetyl-CoA. Lauroyl-CoA + Acetyl-CoA <=> CoA + 3-Oxotetradecanoyl-CoA (R03858, EC 2.3.1.16). Catalysed by acetyl-CoA acyltransferase: fadI, fadA.
(9) Lauroyl-CoA <=> 2-trans-Dodecenoyl-CoA. Lauroyl-CoA + FAD <=> 2-trans-Dodecenoyl-CoA + FADH2 (R03857, EC 1.3.99.-). Catalysed by acyl-CoA dehydrogenase: fadE.
(10) 2-trans-Dodecenoyl-CoA <=> (S)-3-Hydroxydodecanoyl-CoA. (S)-3-Hydroxydodecanoyl-CoA <=> 2-trans-Dodecenoyl-CoA + H2O (R04170, EC 4.2.1.17). Catalysed by enoyl-CoA hydratase: paaF; 3-hydroxyacyl-CoA dehydrogenase / enoyl-CoA hydratase / 3-hydroxybutyryl-CoA epimerase: fadJ; 3-hydroxyacyl-CoA dehydrogenase / enoyl-CoA hydratase / 3-hydroxybutyryl-CoA epimerase / enoyl-CoA isomerase: fadB.
(11) (S)-3-Hydroxydodecanoyl-CoA <=> 3-Oxododecanoyl-CoA. (S)-3-Hydroxydodecanoyl-CoA + NAD+ <=> 3-Oxododecanoyl-CoA + NADH + H+ (R04741, EC 1.1.1.35). Catalysed by 3-hydroxyacyl-CoA dehydrogenase / enoyl-CoA hydratase / 3-hydroxybutyryl-CoA epimerase: fadJ; 3-hydroxyacyl-CoA dehydrogenase / enoyl-CoA hydratase / 3-hydroxybutyryl-CoA epimerase / enoyl-CoA isomerase: fadB.
(12) 3-Oxododecanoyl-CoA <=> Decanoyl-CoA + Acetyl-CoA. Decanoyl-CoA + Acetyl-CoA <=> CoA + 3-Oxododecanoyl-CoA (R04742, EC 2.3.1.16). Catalysed by acetyl-CoA acyltransferase: fadI, fadA.
(13) Decanoyl-CoA <=> trans-Dec-2-enoyl-CoA. Decanoyl-CoA + FAD <=> trans-Dec-2-enoyl-CoA + FADH2 (R04754, EC 1.3.99.-). Catalysed by acyl-CoA dehydrogenase: fadE.
(14) trans-Dec-2-enoyl-CoA <=> (S)-Hydroxydecanoyl-CoA. (S)-Hydroxydecanoyl-CoA <=> trans-Dec-2-enoyl-CoA + H2O (R04744, EC 4.2.1.17). Catalysed by enoyl-CoA hydratase: paaF; 3-hydroxyacyl-CoA dehydrogenase / enoyl-CoA hydratase / 3-hydroxybutyryl-CoA epimerase: fadJ; 3-hydroxyacyl-CoA dehydrogenase / enoyl-CoA hydratase / 3-hydroxybutyryl-CoA epimerase / enoyl-CoA isomerase: fadB.
(15) (S)-Hydroxydecanoyl-CoA <=> 3-Oxodecanoyl-CoA. Reaction R04743.
(16) 3-Oxodecanoyl-CoA <=> Octanoyl-CoA + Acetyl-CoA. Octanoyl-CoA + Acetyl-CoA <=> CoA + 3-Oxodecanoyl-CoA (R03778, EC 2.3.1.16). Catalysed by acetyl-CoA acyltransferase: fadI, fadA.
(17) Octanoyl-CoA <=> trans-Oct-2-enoyl-CoA. Octanoyl-CoA + FAD <=> trans-Oct-2-enoyl-CoA + FADH2 (R03777, EC 1.3.99.-). Catalysed by acyl-CoA dehydrogenase: fadE.
(18) trans-Oct-2-enoyl-CoA <=> (S)-3-Hydroxyoctanoyl-CoA. (S)-3-Hydroxyoctanoyl-CoA <=> trans-Oct-2-enoyl-CoA + H2O (R04746, EC 4.2.1.17). Catalysed by enoyl-CoA hydratase: paaF; 3-hydroxyacyl-CoA dehydrogenase / enoyl-CoA hydratase / 3-hydroxybutyryl-CoA epimerase: fadJ; 3-hydroxyacyl-CoA dehydrogenase / enoyl-CoA hydratase / 3-hydroxybutyryl-CoA epimerase / enoyl-CoA isomerase: fadB.
(19) (S)-3-Hydroxyoctanoyl-CoA <=> 3-Oxooctanoyl-CoA. (S)-3-Hydroxyoctanoyl-CoA + NAD+ <=> 3-Oxooctanoyl-CoA + NADH + H+ (R04745, EC 1.1.1.35). Catalysed by 3-hydroxyacyl-CoA dehydrogenase / enoyl-CoA hydratase / 3-hydroxybutyryl-CoA epimerase: fadJ; 3-hydroxyacyl-CoA dehydrogenase / enoyl-CoA hydratase / 3-hydroxybutyryl-CoA epimerase / enoyl-CoA isomerase: fadB.
(20) 3-Oxooctanoyl-CoA <=> Hexanoyl-CoA + Acetyl-CoA. Hexanoyl-CoA + Acetyl-CoA <=> CoA + 3-Oxooctanoyl-CoA (R04747, EC 2.3.1.16). Catalysed by acetyl-CoA acyltransferase: fadI, fadA.
(21) Hexanoyl-CoA <=> trans-Hex-2-enoyl-CoA. Hexanoyl-CoA + FAD <=> trans-Hex-2-enoyl-CoA + FADH2 (R04751, EC 1.3.99.-). Catalysed by acyl-CoA dehydrogenase: fadE.
(22) trans-Hex-2-enoyl-CoA <=> (S)-Hydroxyhexanoyl-CoA. (S)-Hydroxyhexanoyl-CoA <=> trans-Hex-2-enoyl-CoA + H2O (R04749, EC 4.2.1.17). Catalysed by enoyl-CoA hydratase: paaF; 3-hydroxyacyl-CoA dehydrogenase / enoyl-CoA hydratase / 3-hydroxybutyryl-CoA epimerase: fadJ; 3-hydroxyacyl-CoA dehydrogenase / enoyl-CoA hydratase / 3-hydroxybutyryl-CoA epimerase / enoyl-CoA isomerase: fadB.
(23) (S)-Hydroxyhexanoyl-CoA <=> 3-Oxohexanoyl-CoA. (S)-Hydroxyhexanoyl-CoA + NAD+ <=> 3-Oxohexanoyl-CoA + NADH + H+ (R04748, EC 1.1.1.35). Catalysed by 3-hydroxyacyl-CoA dehydrogenase / enoyl-CoA hydratase / 3-hydroxybutyryl-CoA epimerase: fadJ; 3-hydroxyacyl-CoA dehydrogenase / enoyl-CoA hydratase / 3-hydroxybutyryl-CoA epimerase / enoyl-CoA isomerase: fadB.
(24) 3-Oxohexanoyl-CoA <=> Butanoyl-CoA + Acetyl-CoA. Acetyl-CoA + Butanoyl-CoA <=> CoA + 3-Oxohexanoyl-CoA (R01177, EC 2.3.1.16). Catalysed by acetyl-CoA acyltransferase: fadI, fadA.
(25) Butanoyl-CoA <=> Crotonoyl-CoA. Butanoyl-CoA + FAD <=> FADH2 + Crotonoyl-CoA (R01175, EC 1.3.99.-). Catalysed by acyl-CoA dehydrogenase: fadE.
(26) Crotonoyl-CoA <=> (S)-3-Hydroxybutanoyl-CoA. (S)-3-Hydroxybutanoyl-CoA <=> Crotonoyl-CoA + H2O (R03026, EC 4.2.1.17). Catalysed by enoyl-CoA hydratase: paaF; 3-hydroxyacyl-CoA dehydrogenase / enoyl-CoA hydratase / 3-hydroxybutyryl-CoA epimerase: fadJ; 3-hydroxyacyl-CoA dehydrogenase / enoyl-CoA hydratase / 3-hydroxybutyryl-CoA epimerase / enoyl-CoA isomerase: fadB.
(27) (S)-3-Hydroxybutanoyl-CoA <=> Acetoacetyl-CoA. (S)-3-Hydroxybutanoyl-CoA + NAD+ <=> Acetoacetyl-CoA + NADH + H+ (R01975, EC 1.1.1.35). Catalysed by 3-hydroxyacyl-CoA dehydrogenase / enoyl-CoA hydratase / 3-hydroxybutyryl-CoA epimerase: fadJ; 3-hydroxyacyl-CoA dehydrogenase / enoyl-CoA hydratase / 3-hydroxybutyryl-CoA epimerase / enoyl-CoA isomerase: fadB.
(28) Acetoacetyl-CoA <=> Acetyl-CoA. 2 Acetyl-CoA <=> CoA + Acetoacetyl-CoA (R00238, EC 2.3.1.16). Catalysed by acetyl-CoA acyltransferase: fadI, fadA.

## Fatty acid biosynthesis, elongation (module M00083, complete in this genome)
(1) Acetyl-[acyl-carrier protein] + Malonyl-[acyl-carrier protein] <=> Acetoacetyl-[acp]. Reaction R04355.
(2) Acetoacetyl-[acp] <=> (3R)-3-Hydroxybutanoyl-[acyl-carrier protein]. Reaction R04533.
(3) (3R)-3-Hydroxybutanoyl-[acyl-carrier protein] <=> But-2-enoyl-[acyl-carrier protein]. (3R)-3-Hydroxybutanoyl-[acyl-carrier protein] <=> But-2-enoyl-[acyl-carrier protein] + H2O (R04428, EC 4.2.1.59). Catalysed by 3-hydroxyacyl-[acyl-carrier protein] dehydratase / trans-2-decenoyl-[acyl-carrier protein] isomerase: fabA (RY075_08115).
(4) But-2-enoyl-[acyl-carrier protein] <=> Butyryl-[acp]. Butyryl-[acp] + NAD+ <=> But-2-enoyl-[acyl-carrier protein] + NADH + H+ (R04429, EC 1.3.1.9). Catalysed by enoyl-[acyl-carrier protein] reductase I: fabI (RY075_12805). Alternatively: Butyryl-[acp] + NADP+ <=> But-2-enoyl-[acyl-carrier protein] + NADPH + H+ (R04430, EC 1.3.1.10). Catalysed by enoyl-[acyl-carrier protein] reductase I: fabI.
(5) Butyryl-[acp] + Malonyl-[acyl-carrier protein] <=> 3-Oxohexanoyl-[acp]. Reaction R04952.
(6) 3-Oxohexanoyl-[acp] <=> (3R)-3-Hydroxyhexanoyl-[acyl-carrier protein]. Reaction R04953.
(7) (3R)-3-Hydroxyhexanoyl-[acyl-carrier protein] <=> trans-Hex-2-enoyl-[acp]. (3R)-3-Hydroxyhexanoyl-[acyl-carrier protein] <=> trans-Hex-2-enoyl-[acp] + H2O (R04954, EC 4.2.1.59). Catalysed by 3-hydroxyacyl-[acyl-carrier protein] dehydratase / trans-2-decenoyl-[acyl-carrier protein] isomerase: fabA.
(8) trans-Hex-2-enoyl-[acp] <=> Hexanoyl-[acp]. Hexanoyl-[acp] + NAD+ <=> trans-Hex-2-enoyl-[acp] + NADH + H+ (R04955, EC 1.3.1.9). Catalysed by enoyl-[acyl-carrier protein] reductase I: fabI. Alternatively: Hexanoyl-[acp] + NADP+ <=> trans-Hex-2-enoyl-[acp] + NADPH + H+ (R04956, EC 1.3.1.10). Catalysed by enoyl-[acyl-carrier protein] reductase I: fabI.
(9) Hexanoyl-[acp] + Malonyl-[acyl-carrier protein] <=> 3-Oxooctanoyl-[acp]. Reaction R04957.
(10) 3-Oxooctanoyl-[acp] <=> (3R)-3-Hydroxyoctanoyl-[acyl-carrier protein]. Reaction R04536.
(11) (3R)-3-Hydroxyoctanoyl-[acyl-carrier protein] <=> trans-Oct-2-enoyl-[acp]. (3R)-3-Hydroxyoctanoyl-[acyl-carrier protein] <=> trans-Oct-2-enoyl-[acp] + H2O (R04537, EC 4.2.1.59). Catalysed by 3-hydroxyacyl-[acyl-carrier protein] dehydratase / trans-2-decenoyl-[acyl-carrier protein] isomerase: fabA.
(12) trans-Oct-2-enoyl-[acp] <=> Octanoyl-[acp]. Octanoyl-[acp] + NAD+ <=> trans-Oct-2-enoyl-[acp] + NADH + H+ (R04958, EC 1.3.1.9). Catalysed by enoyl-[acyl-carrier protein] reductase I: fabI. Alternatively: Octanoyl-[acp] + NADP+ <=> trans-Oct-2-enoyl-[acp] + NADPH + H+ (R04959, EC 1.3.1.10). Catalysed by enoyl-[acyl-carrier protein] reductase I: fabI.
(13) Octanoyl-[acp] + Malonyl-[acyl-carrier protein] <=> 3-Oxodecanoyl-[acp]. Reaction R04960.
(14) 3-Oxodecanoyl-[acp] <=> (3R)-3-Hydroxydecanoyl-[acyl-carrier protein]. Reaction R04534.
(15) (3R)-3-Hydroxydecanoyl-[acyl-carrier protein] <=> trans-Dec-2-enoyl-[acp]. (3R)-3-Hydroxydecanoyl-[acyl-carrier protein] <=> trans-Dec-2-enoyl-[acp] + H2O (R04535, EC 4.2.1.59). Catalysed by 3-hydroxyacyl-[acyl-carrier protein] dehydratase / trans-2-decenoyl-[acyl-carrier protein] isomerase: fabA.
(16) trans-Dec-2-enoyl-[acp] <=> Decanoyl-[acp]. Decanoyl-[acp] + NAD+ <=> trans-Dec-2-enoyl-[acp] + NADH + H+ (R04961, EC 1.3.1.9). Catalysed by enoyl-[acyl-carrier protein] reductase I: fabI. Alternatively: Decanoyl-[acp] + NADP+ <=> trans-Dec-2-enoyl-[acp] + NADPH + H+ (R04962, EC 1.3.1.10). Catalysed by enoyl-[acyl-carrier protein] reductase I: fabI.
(17) Decanoyl-[acp] + Malonyl-[acyl-carrier protein] <=> 3-Oxododecanoyl-[acp]. Reaction R04963.
(18) 3-Oxododecanoyl-[acp] <=> (3R)-3-Hydroxydodecanoyl-[acyl-carrier protein]. Reaction R04964.
(19) (3R)-3-Hydroxydodecanoyl-[acyl-carrier protein] <=> trans-Dodec-2-enoyl-[acp]. (3R)-3-Hydroxydodecanoyl-[acyl-carrier protein] <=> trans-Dodec-2-enoyl-[acp] + H2O (R04965, EC 4.2.1.59). Catalysed by 3-hydroxyacyl-[acyl-carrier protein] dehydratase / trans-2-decenoyl-[acyl-carrier protein] isomerase: fabA.
(20) trans-Dodec-2-enoyl-[acp] <=> Dodecanoyl-[acyl-carrier protein]. Dodecanoyl-[acyl-carrier protein] + NAD+ <=> trans-Dodec-2-enoyl-[acp] + NADH + H+ (R04724, EC 1.3.1.9). Catalysed by enoyl-[acyl-carrier protein] reductase I: fabI. Alternatively: Dodecanoyl-[acyl-carrier protein] + NADP+ <=> trans-Dodec-2-enoyl-[acp] + NADPH + H+ (R04725, EC 1.3.1.10). Catalysed by enoyl-[acyl-carrier protein] reductase I: fabI.
(21) Dodecanoyl-[acyl-carrier protein] + Malonyl-[acyl-carrier protein] <=> 3-Oxotetradecanoyl-[acp]. Reaction R04726.
(22) 3-Oxotetradecanoyl-[acp] <=> (3R)-3-Hydroxytetradecanoyl-[acyl-carrier protein]. Reaction R04566.
(23) (3R)-3-Hydroxytetradecanoyl-[acyl-carrier protein] <=> trans-Tetradec-2-enoyl-[acp]. (3R)-3-Hydroxytetradecanoyl-[acyl-carrier protein] <=> trans-Tetradec-2-enoyl-[acp] + H2O (R04568, EC 4.2.1.59). Catalysed by 3-hydroxyacyl-[acyl-carrier protein] dehydratase / trans-2-decenoyl-[acyl-carrier protein] isomerase: fabA.
(24) trans-Tetradec-2-enoyl-[acp] <=> Tetradecanoyl-[acp]. Tetradecanoyl-[acp] + NAD+ <=> trans-Tetradec-2-enoyl-[acp] + NADH + H+ (R04966, EC 1.3.1.9). Catalysed by enoyl-[acyl-carrier protein] reductase I: fabI. Alternatively: Tetradecanoyl-[acp] + NADP+ <=> trans-Tetradec-2-enoyl-[acp] + NADPH + H+ (R04967, EC 1.3.1.10). Catalysed by enoyl-[acyl-carrier protein] reductase I: fabI.
(25) Tetradecanoyl-[acp] + Malonyl-[acyl-carrier protein] <=> 3-Oxohexadecanoyl-[acp]. Reaction R04968.
(26) 3-Oxohexadecanoyl-[acp] <=> (3R)-3-Hydroxypalmitoyl-[acyl-carrier protein]. Reaction R04543.
(27) (3R)-3-Hydroxypalmitoyl-[acyl-carrier protein] <=> trans-Hexadec-2-enoyl-[acp]. (3R)-3-Hydroxypalmitoyl-[acyl-carrier protein] <=> trans-Hexadec-2-enoyl-[acp] + H2O (R04544, EC 4.2.1.59). Catalysed by 3-hydroxyacyl-[acyl-carrier protein] dehydratase / trans-2-decenoyl-[acyl-carrier protein] isomerase: fabA.
(28) trans-Hexadec-2-enoyl-[acp] <=> Hexadecanoyl-[acp]. Hexadecanoyl-[acp] + NAD+ <=> trans-Hexadec-2-enoyl-[acp] + NADH + H+ (R04969, EC 1.3.1.9). Catalysed by enoyl-[acyl-carrier protein] reductase I: fabI. Alternatively: Hexadecanoyl-[acp] + NADP+ <=> trans-Hexadec-2-enoyl-[acp] + NADPH + H+ (R04970, EC 1.3.1.10). Catalysed by enoyl-[acyl-carrier protein] reductase I: fabI.

## Valine/isoleucine biosynthesis, pyruvate => valine / 2-oxobutanoate => isoleucine (module M00019, complete in this genome)
(1) Pyruvate <=> (S)-2-Acetolactate. (S)-2-Acetolactate + CO2 <=> 2 Pyruvate (R00226, EC 2.2.1.6). Catalysed by acetolactate synthase I/III small subunit: ilvN (RY075_00185), ilvN (RY075_04210); acetolactate synthase II small subunit: ilvM (RY075_22400).
(2) (S)-2-Acetolactate <=> 3-Hydroxy-3-methyl-2-oxobutanoic acid (R05071, EC 1.1.1.86). Catalysed by ketol-acid reductoisomerase: ilvC (RY075_22375).
(3) 3-Hydroxy-3-methyl-2-oxobutanoic acid => (R)-2,3-Dihydroxy-3-methylbutanoate. (R)-2,3-Dihydroxy-3-methylbutanoate + NADP+ <=> 3-Hydroxy-3-methyl-2-oxobutanoic acid + NADPH + H+ (R04440, EC 1.1.1.86). Catalysed by ketol-acid reductoisomerase: ilvC.
Alternative to steps 2-3: (S)-2-Acetolactate => (R)-2,3-Dihydroxy-3-methylbutanoate. (R)-2,3-Dihydroxy-3-methylbutanoate + NADP+ <=> (S)-2-Acetolactate + NADPH + H+ (R04439, EC 1.1.1.86). Catalysed by ketol-acid reductoisomerase: ilvC.
(4) (R)-2,3-Dihydroxy-3-methylbutanoate <=> 3-Methyl-2-oxobutanoic acid. (R)-2,3-Dihydroxy-3-methylbutanoate <=> 3-Methyl-2-oxobutanoic acid + H2O (R04441, EC 4.2.1.9). Catalysed by dihydroxy-acid dehydratase: ilvD (RY075_22390).
(5) 3-Methyl-2-oxobutanoic acid <=> L-Valine. L-Valine + 2-Oxoglutarate <=> 3-Methyl-2-oxobutanoic acid + L-Glutamate (R01214, EC 2.6.1.42). Catalysed by branched-chain amino acid aminotransferase: ilvE (RY075_22395).
(6) New starting compound: 2-Oxobutanoate <=> (S)-2-Aceto-2-hydroxybutanoate. Pyruvate + 2-Oxobutanoate <=> (S)-2-Aceto-2-hydroxybutanoate + CO2 (R08648, EC 2.2.1.6). Catalysed by acetolactate synthase I/III small subunit: ilvN; acetolactate synthase II small subunit: ilvM.
(7) (S)-2-Aceto-2-hydroxybutanoate <=> (R)-3-Hydroxy-3-methyl-2-oxopentanoate (R05069, EC 1.1.1.86). Catalysed by ketol-acid reductoisomerase: ilvC.
(8) (R)-3-Hydroxy-3-methyl-2-oxopentanoate => (R)-2,3-Dihydroxy-3-methylpentanoate. (R)-2,3-Dihydroxy-3-methylpentanoate + NADP+ <=> (R)-3-Hydroxy-3-methyl-2-oxopentanoate + NADPH + H+ (R05068, EC 1.1.1.86). Catalysed by ketol-acid reductoisomerase: ilvC.
(9) (R)-2,3-Dihydroxy-3-methylpentanoate <=> (S)-3-Methyl-2-oxopentanoic acid. (R)-2,3-Dihydroxy-3-methylpentanoate <=> (S)-3-Methyl-2-oxopentanoic acid + H2O (R05070, EC 4.2.1.9). Catalysed by dihydroxy-acid dehydratase: ilvD.
(10) (S)-3-Methyl-2-oxopentanoic acid <=> L-Isoleucine. L-Isoleucine + 2-Oxoglutarate <=> (S)-3-Methyl-2-oxopentanoic acid + L-Glutamate (R02199, EC 2.6.1.42). Catalysed by branched-chain amino acid aminotransferase: ilvE.

## Glycolysis (Embden-Meyerhof pathway), glucose => pyruvate (module M00001, complete in this genome)
(1) alpha-D-Glucose <=> alpha-D-Glucose 6-phosphate. ATP + alpha-D-Glucose <=> ADP + alpha-D-Glucose 6-phosphate (R01786, EC 2.7.1.2). Catalysed by glucokinase: glk (RY075_16230).
(2) alpha-D-Glucose 6-phosphate <=> D-Fructose 6-phosphate (R13199, EC 5.3.1.9). Catalysed by glucose-6-phosphate isomerase: pgi (RY075_01500).
(3) D-Fructose 6-phosphate <=> D-Fructose 1,6-bisphosphate. ATP + D-Fructose 6-phosphate <=> ADP + D-Fructose 1,6-bisphosphate (R00756, EC 2.7.1.11). Catalysed by 6-phosphofructokinase 1: pfkA (RY075_22700); 6-phosphofructokinase 2: pfkB (RY075_09485).
(4) D-Fructose 1,6-bisphosphate <=> Glycerone phosphate + D-Glyceraldehyde 3-phosphate (R01068, EC 4.1.2.13). Catalysed by fructose-bisphosphate aldolase, class I: fbaB (RY075_15190).
(5) Glycerone phosphate <=> D-Glyceraldehyde 3-phosphate. D-Glyceraldehyde 3-phosphate <=> Glycerone phosphate (R01015, EC 5.3.1.1). Catalysed by triosephosphate isomerase (TIM): tpiA (RY075_22680).
(6) D-Glyceraldehyde 3-phosphate <=> 3-Phospho-D-glyceroyl phosphate. D-Glyceraldehyde 3-phosphate + Orthophosphate + NAD+ <=> 3-Phospho-D-glyceroyl phosphate + NADH + H+ (R01061, EC 1.2.1.12). Catalysed by glyceraldehyde 3-phosphate dehydrogenase (phosphorylating): gapA (RY075_09255), gap (RY075_13705).
(7) 3-Phospho-D-glyceroyl phosphate <=> 3-Phospho-D-glycerate. ATP + 3-Phospho-D-glycerate <=> ADP + 3-Phospho-D-glyceroyl phosphate (R01512, EC 2.7.2.3). Catalysed by phosphoglycerate kinase: pgk (RY075_19040).
(8) 3-Phospho-D-glycerate <=> 2-Phospho-D-glycerate. 2-Phospho-D-glycerate <=> 3-Phospho-D-glycerate (R01518, EC 5.4.2.11, 5.4.2.12). Catalysed by 2,3-bisphosphoglycerate-dependent phosphoglycerate mutase: gpmA (RY075_07010); 2,3-bisphosphoglycerate-independent phosphoglycerate mutase: gpmM (RY075_00820); 2,3-bisphosphoglycerate-dependent phosphoglycerate mutase: gpmB (RY075_03890).
(9) 2-Phospho-D-glycerate <=> Phosphoenolpyruvate. 2-Phospho-D-glycerate <=> Phosphoenolpyruvate + H2O (R00658, EC 4.2.1.11). Catalysed by enolase 1/2/3: eno (RY075_18240).
(10) Phosphoenolpyruvate <=> Pyruvate. ATP + Pyruvate <=> ADP + Phosphoenolpyruvate (R00200, EC 2.7.1.40). Catalysed by pyruvate kinase: pykF (RY075_09780), pyk (RY075_14060).

## Heme biosynthesis, plants and bacteria, glutamate => heme (module M00121, complete in this genome)
(1) L-Glutamate <=> L-Glutamyl-tRNA(Glu). tRNA(Glu) + L-Glutamate + ATP <=> L-Glutamyl-tRNA(Glu) + Diphosphate + AMP (R05578, EC 6.1.1.17). Catalysed by glutamyl-tRNA synthetase: gltX (RY075_16290).
(2) L-Glutamyl-tRNA(Glu) <=> (S)-4-Amino-5-oxopentanoate. L-Glutamyl-tRNA(Glu) + NADPH + H+ <=> (S)-4-Amino-5-oxopentanoate + tRNA(Glu) + NADP+ (R04109, EC 1.2.1.70). Catalysed by glutamyl-tRNA reductase: hemA (RY075_13440).
(3) (S)-4-Amino-5-oxopentanoate <=> 5-Aminolevulinate. Reaction R02272.
(4) 5-Aminolevulinate <=> Porphobilinogen. 2 5-Aminolevulinate <=> Porphobilinogen + 2 H2O (R00036, EC 4.2.1.24). Catalysed by porphobilinogen synthase: hemB (RY075_05170).
(5) Porphobilinogen <=> Hydroxymethylbilane. 4 Porphobilinogen + H2O <=> Hydroxymethylbilane + 4 Ammonia (R00084, EC 2.5.1.61). Catalysed by hydroxymethylbilane synthase: hemC (RY075_00975).
(6) Hydroxymethylbilane <=> Uroporphyrinogen III. Hydroxymethylbilane <=> Uroporphyrinogen III + H2O (R03165, EC 4.2.1.75). Catalysed by uroporphyrinogen-III synthase: hemD (RY075_00970).
(7) Uroporphyrinogen III <=> Coproporphyrinogen III. Uroporphyrinogen III <=> Coproporphyrinogen III + 4 CO2 (R03197, EC 4.1.1.37). Catalysed by uroporphyrinogen decarboxylase: hemE (RY075_01385).
(8) Coproporphyrinogen III <=> Protoporphyrinogen IX. Coproporphyrinogen III + Oxygen <=> Protoporphyrinogen IX + 2 CO2 + 2 H2O (R03220, EC 1.3.3.3). Catalysed by coproporphyrinogen III oxidase: hemF (RY075_16425). Alternatively: Coproporphyrinogen III + 2 S-Adenosyl-L-methionine <=> Protoporphyrinogen IX + 2 CO2 + 2 L-Methionine + 2 5'-Deoxyadenosine (R06895, EC 1.3.98.3). Catalysed by oxygen-independent coproporphyrinogen III oxidase: hemN (RY075_22970).
(9) Protoporphyrinogen IX <=> Protoporphyrin. Protoporphyrinogen IX + 3 Quinone <=> Protoporphyrin + 3 Hydroquinone (R09489, EC 1.3.5.3). Catalysed by menaquinone-dependent protoporphyrinogen oxidase: hemG (RY075_22125).
(10) Protoporphyrin <=> Heme. Protoporphyrin + Fe2+ <=> Heme + 2 H+ (R00310, EC 4.98.1.1). Catalysed by protoporphyrin/coproporphyrin ferrochelatase: hemH (RY075_05745).

## Histidine biosynthesis, PRPP => histidine (module M00026, complete in this genome)
(1) 5-Phospho-alpha-D-ribose 1-diphosphate <=> 1-(5-Phospho-D-ribosyl)-ATP. 1-(5-Phospho-D-ribosyl)-ATP + Diphosphate <=> ATP + 5-Phospho-alpha-D-ribose 1-diphosphate (R01071, EC 2.4.2.17). Catalysed by ATP phosphoribosyltransferase: hisG (RY075_14890).
(2) 1-(5-Phospho-D-ribosyl)-ATP <=> Phosphoribosyl-AMP. 1-(5-Phospho-D-ribosyl)-ATP + H2O <=> Phosphoribosyl-AMP + Diphosphate (R04035, EC 3.6.1.31). Catalysed by phosphoribosyl-AMP cyclohydrolase / phosphoribosyl-ATP pyrophosphohydrolase: hisIE (RY075_14925).
(3) Phosphoribosyl-AMP <=> 5-(5-Phospho-D-ribosylaminoformimino)-1-(5-phosphoribosyl)-imidazole-4-carboxamide. Phosphoribosyl-AMP + H2O <=> 5-(5-Phospho-D-ribosylaminoformimino)-1-(5-phosphoribosyl)-imidazole-4-carboxamide (R04037, EC 3.5.4.19). Catalysed by phosphoribosyl-AMP cyclohydrolase / phosphoribosyl-ATP pyrophosphohydrolase: hisIE.
(4) 5-(5-Phospho-D-ribosylaminoformimino)-1-(5-phosphoribosyl)-imidazole-4-carboxamide <=> N-(5'-Phospho-D-1'-ribulosylformimino)-5-amino-1-(5''-phospho-D-ribosyl)-4-imidazolecarboxamide. Reaction R04640.
(5) N-(5'-Phospho-D-1'-ribulosylformimino)-5-amino-1-(5''-phospho-D-ribosyl)-4-imidazolecarboxamide <=> D-erythro-1-(Imidazol-4-yl)glycerol 3-phosphate. N-(5'-Phospho-D-1'-ribulosylformimino)-5-amino-1-(5''-phospho-D-ribosyl)-4-imidazolecarboxamide + L-Glutamine <=> D-erythro-1-(Imidazol-4-yl)glycerol 3-phosphate + 1-(5'-Phosphoribosyl)-5-amino-4-imidazolecarboxamide + L-Glutamate (R04558, EC 4.3.2.10). Catalysed by imidazole glycerol-phosphate synthase subunit HisF: hisF (RY075_14920); imidazole glycerol-phosphate synthase subunit HisH: hisH (RY075_14910).
(6) D-erythro-1-(Imidazol-4-yl)glycerol 3-phosphate <=> 3-(Imidazol-4-yl)-2-oxopropyl phosphate. D-erythro-1-(Imidazol-4-yl)glycerol 3-phosphate <=> 3-(Imidazol-4-yl)-2-oxopropyl phosphate + H2O (R03457, EC 4.2.1.19). Catalysed by imidazoleglycerol-phosphate dehydratase / histidinol-phosphatase: hisB (RY075_14905).
(7) 3-(Imidazol-4-yl)-2-oxopropyl phosphate <=> L-Histidinol phosphate. L-Histidinol phosphate + 2-Oxoglutarate <=> 3-(Imidazol-4-yl)-2-oxopropyl phosphate + L-Glutamate (R03243, EC 2.6.1.9). Catalysed by histidinol-phosphate aminotransferase: hisC (RY075_14900).
(8) L-Histidinol phosphate <=> L-Histidinol. L-Histidinol phosphate + H2O <=> L-Histidinol + Orthophosphate (R03013, EC 3.1.3.15). Catalysed by imidazoleglycerol-phosphate dehydratase / histidinol-phosphatase: hisB.
(9) L-Histidinol <=> L-Histidinal. L-Histidinol + NAD+ <=> L-Histidinal + NADH + H+ (R03012, EC 1.1.1.23). Catalysed by histidinol dehydrogenase: hisD (RY075_14895).
(10) L-Histidinal <=> L-Histidine. L-Histidinal + H2O + NAD+ <=> L-Histidine + NADH + H+ (R01163, EC 1.1.1.23). Catalysed by histidinol dehydrogenase: hisD.

## Lysine biosynthesis, succinyl-DAP pathway, aspartate => lysine (module M00016, complete in this genome)
(1) L-Aspartate <=> 4-Phospho-L-aspartate. ATP + L-Aspartate <=> ADP + 4-Phospho-L-aspartate (R00480, EC 2.7.2.4). Catalysed by aspartate kinase: lysC (RY075_01495); bifunctional aspartokinase / homoserine dehydrogenase 1: thrA (RY075_03925).
(2) 4-Phospho-L-aspartate <=> L-Aspartate 4-semialdehyde. L-Aspartate 4-semialdehyde + Orthophosphate + NADP+ <=> 4-Phospho-L-aspartate + NADPH + H+ (R02291, EC 1.2.1.11). Catalysed by aspartate-semialdehyde dehydrogenase: asd (RY075_21620).
(3) L-Aspartate 4-semialdehyde <=> (2S,4S)-4-Hydroxy-2,3,4,5-tetrahydrodipicolinate. Reaction R10147.
(4) (2S,4S)-4-Hydroxy-2,3,4,5-tetrahydrodipicolinate <=> 2,3,4,5-Tetrahydrodipicolinate. 2,3,4,5-Tetrahydrodipicolinate + NAD+ + H2O <=> (2S,4S)-4-Hydroxy-2,3,4,5-tetrahydrodipicolinate + NADH + H+ (R04198, EC 1.17.1.8). Catalysed by 4-hydroxy-tetrahydrodipicolinate reductase: dapB (RY075_04030). Alternatively: 2,3,4,5-Tetrahydrodipicolinate + NADP+ + H2O <=> (2S,4S)-4-Hydroxy-2,3,4,5-tetrahydrodipicolinate + NADPH + H+ (R04199, EC 1.17.1.8). Catalysed by 4-hydroxy-tetrahydrodipicolinate reductase: dapB.
(5) 2,3,4,5-Tetrahydrodipicolinate <=> N-Succinyl-2-L-amino-6-oxoheptanedioate. Succinyl-CoA + 2,3,4,5-Tetrahydrodipicolinate + H2O <=> CoA + N-Succinyl-2-L-amino-6-oxoheptanedioate (R04365, EC 2.3.1.117). Catalysed by 2,3,4,5-tetrahydropyridine-2,6-dicarboxylate N-succinyltransferase: dapD (RY075_04635).
(6) N-Succinyl-2-L-amino-6-oxoheptanedioate <=> N-Succinyl-LL-2,6-diaminoheptanedioate. N-Succinyl-LL-2,6-diaminoheptanedioate + 2-Oxoglutarate <=> N-Succinyl-2-L-amino-6-oxoheptanedioate + L-Glutamate (R04475, EC 2.6.1.17). Catalysed by acetylornithine/N-succinyldiaminopimelate aminotransferase: RY075_21360.
(7) N-Succinyl-LL-2,6-diaminoheptanedioate <=> LL-2,6-Diaminoheptanedioate. N-Succinyl-LL-2,6-diaminoheptanedioate + H2O <=> Succinate + LL-2,6-Diaminoheptanedioate (R02734, EC 3.5.1.18). Catalysed by succinyl-diaminopimelate desuccinylase: dapE (RY075_16480).
(8) LL-2,6-Diaminoheptanedioate <=> meso-2,6-Diaminoheptanedioate (R02735, EC 5.1.1.7). Catalysed by diaminopimelate epimerase: dapF (RY075_00995).
(9) meso-2,6-Diaminoheptanedioate <=> L-Lysine. meso-2,6-Diaminoheptanedioate <=> L-Lysine + CO2 (R00451, EC 4.1.1.20). Catalysed by diaminopimelate decarboxylase: lysA (RY075_18515).

## Methionine biosynthesis, aspartate => homoserine => methionine (module M00017, complete in this genome)
(1) L-Aspartate <=> 4-Phospho-L-aspartate. Reaction R00480 (lysC, thrA), as in step 1 of module M00016.
(2) 4-Phospho-L-aspartate <=> L-Aspartate 4-semialdehyde. Reaction R02291 (asd), as in step 2 of module M00016.
(3) L-Aspartate 4-semialdehyde <=> L-Homoserine. L-Homoserine + NAD+ <=> L-Aspartate 4-semialdehyde + NADH + H+ (R01773, EC 1.1.1.3). Catalysed by bifunctional aspartokinase / homoserine dehydrogenase 1: thrA. Alternatively: L-Homoserine + NADP+ <=> L-Aspartate 4-semialdehyde + NADPH + H+ (R01775, EC 1.1.1.3). Catalysed by bifunctional aspartokinase / homoserine dehydrogenase 1: thrA.
(4) L-Homoserine <=> O-Succinyl-L-homoserine. Succinyl-CoA + L-Homoserine <=> CoA + O-Succinyl-L-homoserine (R01777, EC 2.3.1.46). Catalysed by homoserine O-succinyltransferase/O-acetyltransferase: metA (RY075_01435).
(5) O-Succinyl-L-homoserine <=> L-Cystathionine. O-Succinyl-L-homoserine + L-Cysteine <=> L-Cystathionine + Succinate (R03260, EC 2.5.1.48). Catalysed by cystathionine gamma-synthase: metB (RY075_22590).
(6) From the product of step 3: L-Homoserine <=> O-Phospho-L-homoserine. ATP + L-Homoserine <=> ADP + O-Phospho-L-homoserine (R01771, EC 2.7.1.39). Catalysed by homoserine kinase: thrB (RY075_03930).
(7) O-Phospho-L-homoserine <=> L-Cystathionine. Reaction R13363.
(8) L-Cystathionine <=> L-Homocysteine. L-Cystathionine + H2O <=> L-Homocysteine + Ammonia + Pyruvate (R01286, EC 4.4.1.13). Catalysed by cysteine-S-conjugate beta-lyase: metC (RY075_19705).
(9) L-Homocysteine <=> L-Methionine. 5-Methyltetrahydrofolate + L-Homocysteine <=> Tetrahydrofolate + L-Methionine (R00946, EC 2.1.1.13). Catalysed by 5-methyltetrahydrofolate--homocysteine methyltransferase: metH (RY075_01460).

## De novo purine biosynthesis, PRPP + glutamine => IMP (module M00048, complete in this genome)
(1) 5-Phospho-alpha-D-ribose 1-diphosphate + L-Glutamine <=> 5-Phosphoribosylamine. 5-Phosphoribosylamine + Diphosphate + L-Glutamate <=> L-Glutamine + 5-Phospho-alpha-D-ribose 1-diphosphate + H2O (R01072, EC 2.4.2.14). Catalysed by amidophosphoribosyltransferase: purF (RY075_16060).
(2) 5-Phosphoribosylamine <=> 5'-Phosphoribosylglycinamide. Reaction R04144.
